A KEGG organism pathway
Organism: Cellulosimicrobium cellulans (Prokaryotes > Bacteria > Actinomycetota > Cellulosimicrobium)
Derived from the reference map by orthology, which does not show that the pathway is active here.

[Reaction sequence 1]
Step 1: Nitrate => Nitrite. Nitrite + Acceptor + H2O <=> Nitrate + Reduced acceptor (R00798, EC 1.7.99.-). Catalysed by assimilatory nitrate reductase electron transfer subunit: CBR64_09830; nitrate reductase / nitrite oxidoreductase, alpha subunit: CBR64_05545, CBR64_15305; nitrate reductase / nitrite oxidoreductase, beta subunit: CBR64_05550, CBR64_15300; assimilatory nitrate reductase catalytic subunit: CBR64_09825; nitrate reductase gamma subunit: CBR64_05560, CBR64_15290. Alternatively: Nitrate + Hydroquinone <=> Nitrite + Quinone + H2O (R09497, EC 1.7.5.1). Catalysed by nitrate reductase / nitrite oxidoreductase, alpha subunit: CBR64_05545, CBR64_15305; nitrate reductase / nitrite oxidoreductase, beta subunit: CBR64_05550, CBR64_15300; nitrate reductase gamma subunit: CBR64_05560, CBR64_15290.
Step 2: Nitrite => Ammonia. Ammonia + 3 NAD+ + 2 H2O <=> Nitrite + 3 NADH + 3 H+ (R00787, EC 1.7.1.15). Catalysed by nitrite reductase (NADH) large subunit: CBR64_09835, CBR64_17365; nitrite reductase (NADH) small subunit: CBR64_09840, CBR64_17370.

[Reaction sequence 2 (genes listed for only part of it)]
Step 1: Nitrate => Nitrite. Reaction R00798 (CBR64_09830, CBR64_05545, CBR64_15305, CBR64_05550, CBR64_15300, CBR64_09825, CBR64_05560, CBR64_15290), as in step 1 of reaction sequence 1.
Step 2: Nitrite => Nitric oxide. Nitric oxide + H2O + Ferricytochrome c <=> Nitrite + Ferrocytochrome c + H+ (R00783, EC 1.7.2.1). Catalysed by nitrite reductase (NO-forming): CBR64_15280. Alternatively: Nitric oxide + H2O + Oxidized azurin <=> Nitrite + Reduced azurin + H+ (R00785, EC 1.7.2.1). Catalysed by nitrite reductase (NO-forming): CBR64_15280.
Step 3: Nitric oxide => Nitrous oxide. Reaction R00294. No gene is listed for this step.
Step 4: Nitrous oxide => Nitrogen. Reaction R02804. No gene is listed for this step.

This pathway is Nitrogen cycle - Cellulosimicrobium cellulans.
KEGG pathway cceu01310
Class: Pathway map

[Modules complete in this genome]
  Dissimilatory nitrate reduction, nitrate => ammonia (M00530)
